One subsystem of CAG-269_sp904419495 (ParkinsonLab/Chicken_microbiome), a genome-scale metabolic model of an organism or community that the file does not name: 3 reactions and 3 genes.

- H+ + Pyruvate + Glyceraldehyde3-phosphate → CO2 + 1-deoxy-D-xylulose5-phosphate in the cytosol. 1-Deoxy-D-xylulose-5-phosphate pyruvate-lyase (carboxylating) (EC 2.2.1.7, 4.1.3.37), encoded by k141_458_3121_1400. KEGG R05636; MetaNetX MNXR97831.
- L-Cysteine + a [ThiI sulfur-carrier protein]-L-cysteine → L-Alanine + a ThiI persulfide in the cytosol. RXN-9787 (EC 2.8.1.7), encoded by k141_647_6760_5675 or k141_680_12225_11299.
- 2 Reducedferredoxin + a ThiI persulfide + Adenylated-ThiS-Proteins → AMP + 2 Oxidizedferredoxin + a [ThiI sulfur-carrier protein]-L-cysteine + C-terminal Gly-NH-CH(2)-C(O)SH residue in the cytosol. RXN-9788 (EC 2.8.1.7), encoded by k141_647_6760_5675 or k141_680_12225_11299.

Genes: k141_458_3121_1400, k141_647_6760_5675, k141_680_12225_11299

Subsystem: THIAZOLE-SYN-GS1